A KEGG organism pathway
Organism: Blattabacterium sp. (Cryptocercus kyebangensis) (Prokaryotes > Bacteria > Bacteroidota > Blattabacterium)
Projected from a reference pathway through KEGG orthologs, so not all of it need apply to this organism.

[Reactions]
* 5,10-Methylenetetrahydrofolate <=> 5,10-Methenyltetrahydrofolate. 5,10-Methylenetetrahydrofolate + NADP+ <=> 5,10-Methenyltetrahydrofolate + NADPH (R01220, EC 1.5.1.5). Catalysed by methylenetetrahydrofolate dehydrogenase (NADP+) / methenyltetrahydrofolate cyclohydrolase: DM815_02190.
* 5,10-Methenyltetrahydrofolate <=> 10-Formyltetrahydrofolate. 5,10-Methenyltetrahydrofolate + H2O <=> 10-Formyltetrahydrofolate + H+ (R01655, EC 3.5.4.9). Catalysed by methylenetetrahydrofolate dehydrogenase (NADP+) / methenyltetrahydrofolate cyclohydrolase: DM815_02190.
* L-Methionine => S-Adenosyl-L-methionine. Orthophosphate + Diphosphate + S-Adenosyl-L-methionine <=> ATP + L-Methionine + H2O (R00177, EC 2.5.1.6). Catalysed by S-adenosylmethionine synthetase: DM815_01700.
* Tetrahydrofolate <=> 5,10-Methylenetetrahydrofolate. [Protein]-S8-aminomethyldihydrolipoyllysine + Tetrahydrofolate <=> Dihydrolipoylprotein + 5,10-Methylenetetrahydrofolate + Ammonia (R04125, EC 2.1.2.10). Catalysed by glycine cleavage system T protein (aminomethyltransferase): gcvT (DM815_00920).
* 5,10-Methylenetetrahydrofolate <=> Dihydrofolate. dUMP + 5,10-Methylenetetrahydrofolate <=> Dihydrofolate + dTMP (R02101, EC 2.1.1.45). Catalysed by thymidylate synthase: DM815_02475.
* Dihydrofolate <=> Tetrahydrofolate. Tetrahydrofolate + NAD+ <=> Dihydrofolate + NADH + H+ (R00936, EC 1.5.1.3). Catalysed by dihydrofolate reductase: DM815_02225.
* Dihydrofolate <=> Tetrahydrofolate. Tetrahydrofolate + NADP+ <=> Dihydrofolate + NADPH + H+ (R00939, EC 1.5.1.3). Catalysed by dihydrofolate reductase: DM815_02225.
* 5,10-Methylenetetrahydrofolate => 5-Methyltetrahydrofolate. 5-Methyltetrahydrofolate + NAD+ <=> 5,10-Methylenetetrahydrofolate + NADH + H+ (R07168, EC 1.5.1.54). Catalysed by methylenetetrahydrofolate reductase (NADH): metF (DM815_02205).
* 5,10-Methenyltetrahydrofolate => Folinic acid. Folinic acid <=> 5,10-Methenyltetrahydrofolate + H2O (R02300, EC 2.1.2.10). Catalysed by glycine cleavage system T protein (aminomethyltransferase): gcvT.
* 5,10-Methenyltetrahydrofolate => Tetrahydrofolate. 5'-Phosphoribosylglycinamide + 5,10-Methenyltetrahydrofolate + H2O <=> 5'-Phosphoribosyl-N-formylglycinamide + Tetrahydrofolate (R04326, EC 2.1.2.2). Catalysed by phosphoribosylglycinamide formyltransferase 1: DM815_02390.
* 10-Formyltetrahydrofolate <=> Tetrahydrofolate. 10-Formyltetrahydrofolate + 5'-Phosphoribosylglycinamide <=> Tetrahydrofolate + 5'-Phosphoribosyl-N-formylglycinamide (R04325, EC 2.1.2.2). Catalysed by phosphoribosylglycinamide formyltransferase 1: DM815_02390.
* 10-Formyltetrahydrofolate <=> Tetrahydrofolate. 10-Formyltetrahydrofolate + 1-(5'-Phosphoribosyl)-5-amino-4-imidazolecarboxamide <=> Tetrahydrofolate + 1-(5'-Phosphoribosyl)-5-formamido-4-imidazolecarboxamide (R04560, EC 2.1.2.3). Catalysed by phosphoribosylaminoimidazolecarboxamide formyltransferase / IMP cyclohydrolase: DM815_02385.
* Folate => Tetrahydrofolate. Tetrahydrofolate + 2 NAD+ <=> Folate + 2 NADH + 2 H+ (R00937, EC 1.5.1.3). Catalysed by dihydrofolate reductase: DM815_02225.
* Folate => Tetrahydrofolate. Tetrahydrofolate + 2 NADP+ <=> Folate + 2 NADPH + 2 H+ (R00940, EC 1.5.1.3). Catalysed by dihydrofolate reductase: DM815_02225.
* Folate <=> Dihydrofolate. Dihydrofolate + NAD+ <=> Folate + NADH + H+ (R02235, EC 1.5.1.3). Catalysed by dihydrofolate reductase: DM815_02225.
* Folate <=> Dihydrofolate. Dihydrofolate + NADP+ <=> Folate + NADPH + H+ (R02236, EC 1.5.1.3). Catalysed by dihydrofolate reductase: DM815_02225.

[Other genes on the map]
* gcvP (DM815_03055): glycine dehydrogenase (aminomethyl-transferring) [K00281; EC 1.4.4.2]
* lpdA (DM815_00715): dihydrolipoyl dehydrogenase [K00382; EC 1.8.1.4]
* lpdA (DM815_01055): dihydrolipoyl dehydrogenase [K00382; EC 1.8.1.4]
* gcvH (DM815_02065): glycine cleavage system protein GcvH [K02437]

Name of this pathway: One carbon pool by folate - Blattabacterium sp. (Cryptocercus kyebangensis)
KEGG pathway blck00670
Class: Metabolism > Metabolism of cofactors and vitamins

[Modules complete in this genome]
* Glycine cleavage system (M00621)
